AGORA2 Achromobacter xylosoxidans A8: Aminosugar metabolism
Organism: Achromobacter xylosoxidans A8
9 reactions and 21 genes.

1. N-acetylmannosamine 6-phosphate epimerase (AMANAPEr), EC 5.1.3.9
   N-acetyl-D-mannosamine 6-phosphate(2-) <-> N-acetyl-D-glucosamine 6-phosphate(2-)  (cytosol)
   Genes: g.3268.peg.6160 or g.3268.peg.4376 or g.3268.peg.1612 or g.3268.peg.3800 or g.3268.peg.240 or g.3268.peg.4582 or g.3268.peg.6783 or g.3268.peg.4675

2. CDPglucose 4,6-hydro-lyase (CDPGHL), EC 4.2.1.45
   CDPglucose -> CDP-4-dehydro-6-deoxy-D-glucose + Water  (cytosol)
   Genes: g.3268.peg.1330 or g.3268.peg.2417

3. Glutamine-Fructose-6-Phosphate Transaminase (GF6PTA), EC 2.6.1.16
   D-Fructose 6-phosphate + L-glutamine -> D-Glucosamine 6-phosphate + L-glutamate  (cytosol)
   Genes: 762376.5.peg.232

4. UDP-N-Acetylglucosamine Diphosphorylase (UAGDP), EC 2.7.7.23
   N-Acetyl-D-glucosamine 1-phosphate + proton + UTP -> Diphosphate + UDP-N-acetyl-alpha-D-glucosamine(2-)  (cytosol)
   Genes: 762376.5.peg.227

5. UDP-N-acetylglucosamine 2-epimerase (UAG2E), EC 5.1.3.14
   UDP-N-acetyl-alpha-D-glucosamine(2-) <-> UDP-N-acetyl-D-mannosamine  (cytosol)
   Genes: g.3268.peg.724 or g.3268.peg.5356

6. UDP-N-acetyl-D-glucosamine 2-epimerase (Hydrolysis) (UAG2EMA), EC 3.2.1.183, 5.1.3.14, 5.1.3.7
   Water + UDP-N-acetyl-alpha-D-glucosamine(2-) <-> N-acetyl-D-mannosamine + proton + UDP  (cytosol)
   Genes: g.3268.peg.724 or g.3268.peg.5356

7. UDP-N-Acetylglucosamine 4-Epimerase (UAG4E), EC 5.1.3.7
   UDP-N-acetyl-alpha-D-glucosamine(2-) <-> UDP-N-acetyl-D-galactosamine(2-)  (cytosol)
   Genes: g.3268.peg.3571 or g.3268.peg.5724 or g.3268.peg.1401 or g.3268.peg.5515

8. UDP-N-acetylglucosamine acyltransferase (UAGAAT), EC 2.3.1.129
   (R)-3-Hydroxytetradecanoyl-[acyl-carrier protein] + UDP-N-acetyl-alpha-D-glucosamine(2-) <-> acyl carrier protein + UDP-3-O-(3-hydroxytetradecanoyl)-N-acetylglucosamine  (cytosol)
   Genes: g.3268.peg.2898

9. UDP-N-acetylglucosamine 1-carboxyvinyltransferase (EC 2.5.1.7) (UAGCVT_r)
   Phosphoenolpyruvate + UDP-N-acetyl-alpha-D-glucosamine(2-) <-> hydrogenphosphate + UDP-N-acetyl-3-O-(1-carboxyvinyl)-D-glucosamine  (cytosol)
   Genes: g.3268.peg.1687 or g.3268.peg.3642

Genes: g.3268.peg.6160, g.3268.peg.4376, g.3268.peg.1612, g.3268.peg.3800, g.3268.peg.240, g.3268.peg.4582, g.3268.peg.6783, g.3268.peg.4675, g.3268.peg.1330, g.3268.peg.2417, 762376.5.peg.232, g.3268.peg.724, g.3268.peg.5356, g.3268.peg.3571, g.3268.peg.5724, g.3268.peg.1401, g.3268.peg.5515, g.3268.peg.2898, g.3268.peg.1687, g.3268.peg.3642, 762376.5.peg.227